# Cardiolipin Biosynthesis CL(i-14:0/a-15:0/i-24:0/i-21:0) (SMP0061476, PW062428)

Organism: Homo sapiens
Category: Disease

## Summary
Cardiolipin (CL) is an important component of the inner mitochondrial membrane where it constitutes about 20% of the total lipid composition. It is essential for the optimal function of numerous enzymes that are involved in mitochondrial energy metabolism. (Wikipedia) Cardiolipin biosynthesis occurs mainly in the mitochondria, but there also exists an alternative synthesis route for CDP-diacylglycerol that takes place in the endoplasmic reticulum. This second route may supplement this pathway. All membrane-localized enzymes are coloured dark green in the image. First, dihydroxyacetone phosphate (or glycerone phosphate) from glycolysis is used by the cytosolic enzyme glycerol-3-phosphate dehydrogenase [NAD(+)] to synthesize sn-glycerol 3-phosphate. Second, the mitochondrial outer membrane enzyme glycerol-3-phosphate acyltransferase esterifies an acyl-group to the sn-1 position of sn-glycerol 3-phosphate to form 1-acyl-sn-glycerol 3-phosphate (lysophosphatidic acid or LPA). Third, the enzyme 1-acyl-sn-glycerol-3-phosphate acyltransferase converts LPA into phosphatidic acid (PA or 1,2-diacyl-sn-glycerol 3-phosphate) by esterifying an acyl-group to the sn-2 position of the glycerol backbone. PA is then transferred to the inner mitochondrial membrane to continue cardiolipin synthesis. Fourth, magnesium-dependent phosphatidate cytidylyltransferase catalyzes the conversion of PA into CDP-diacylglycerol. Fifth, CDP-diacylglycerol--glycerol-3-phosphate 3-phosphatidyltransferase synthesizes phosphatidylglycerophosphate (PGP). Sixth, phosphatidylglycerophosphatase and protein-tyrosine phosphatase dephosphorylates PGP to form phosphatidylglycerol (PG). Last, cardiolipin synthase catalyzes the synthesis of cardiolipin by transferring a phosphatidyl group from a second CDP-diacylglycerol to PG. It requires a divalent metal cation cofactor. Newly synthesized cardiolipins undergo remodeling, a process carried out by the enzyme tafazzin. A mutated tafazzin gene disrupts this post-synthetic remodeling and causes Barth syndrome (BTHS), an X-linked human disease (PMID: 16973164). BTHS patients seem to lack acyl specificity and consequently, many potential cardiolipin species can exist (PMID: 16226238).

## Reactions and transport
1. NADH + Dihydroxyacetone phosphate + Hydrogen Ion => NAD + Glycerol 3-phosphate; catalyst: Glycerol-3-phosphate dehydrogenase [NAD(+)], cytoplasmic (GPD1)
2. Isotetradecanoyl-CoA + Glycerol 3-phosphate => Coenzyme A + LPA(i-14:0/0:0); catalyst: Glycerol-3-phosphate acyltransferase 1, mitochondrial (GPAM)
3. LPA(i-14:0/0:0) + Anteisopentadecanoyl-CoA => Coenzyme A + PA(i-14:0/a-15:0); catalyst: 1-acyl-sn-glycerol-3-phosphate acyltransferase epsilon (AGPAT5)
4. Cytidine triphosphate + PA(i-14:0/a-15:0) => CDP-DG(i-14:0/a-15:0) + Pyrophosphate; catalyst: Phosphatidate cytidylyltransferase 2 (CDS2); EC 2.7.7.41
5. CDP-DG(i-14:0/a-15:0) + Glycerol 3-phosphate => Cytidine monophosphate + PGP(i-14:0/a-15:0); catalyst: CDP-diacylglycerol--glycerol-3-phosphate 3-phosphatidyltransferase, mitochondrial (PGS1); EC 2.7.8.5
6. Water + PGP(i-14:0/a-15:0) => PG(i-14:0/a-15:0) + Phosphate; catalyst: Phosphatidylglycerophosphatase and protein-tyrosine phosphatase 1 (PTPMT1)
7. CDP-DG(i-24:0/i-21:0) + PG(i-14:0/a-15:0) => Cytidine monophosphate + CL(i-14:0/a-15:0/i-24:0/i-21:0); catalyst: Cardiolipin synthase (CRLS1)

## Linked pathways
Glycolysis via Dihydroxyacetone phosphate

## Proteins
Phosphatidate cytidylyltransferase 2 (CDS2, O95674); Cardiolipin synthase (CRLS1, Q9UJA2); CDP-diacylglycerol--glycerol-3-phosphate 3-phosphatidyltransferase, mitochondrial (PGS1, Q32NB8); Glycerol-3-phosphate acyltransferase 1, mitochondrial (GPAM, Q9HCL2); Glycerol-3-phosphate dehydrogenase [NAD(+)], cytoplasmic (GPD1, P21695); Phosphatidylglycerophosphatase and protein-tyrosine phosphatase 1 (PTPMT1, Q8WUK0); 1-acyl-sn-glycerol-3-phosphate acyltransferase epsilon (AGPAT5, Q9NUQ2)

## Metabolites
Anteisopentadecanoyl-CoA; CDP-DG(i-14:0/a-15:0); CDP-DG(i-24:0/i-21:0); CL(i-14:0/a-15:0/i-24:0/i-21:0); Coenzyme A; Cytidine monophosphate; Cytidine triphosphate; Dihydroxyacetone phosphate; Glycerol 3-phosphate; Hydrogen Ion; Isotetradecanoyl-CoA; LPA(i-14:0/0:0); NAD; NADH; PA(i-14:0/a-15:0); PG(i-14:0/a-15:0); PGP(i-14:0/a-15:0); Phosphate; Pyrophosphate; Water

## References
PMID 16678169, PMID 21173190, PMID 22409430, PMID 18238778, PMID 16460752, PMID 24549054, PMID 7772607, PMID 14702039, PMID 17974005